Fatty acid elongation in Alteromonas macleodii
Subsystem of MIT1002_PriorityList_SEED_model (C-CoMP-STC/GEM-mit1002), a genome-scale metabolic model of Alteromonas macleodii. It holds 20 reactions and 12 genes.
The model file names no subsystems; reactions are grouped by the subsystem or pathway that their identifiers have in BiGG, VMH, KEGG or MetaCyc, so a group may be only a fragment of its pathway.

- NAD + (S)-3-Hydroxytetradecanoyl-CoA <-> NADH + H+ + 3-Oxotetradecanoyl-CoA in the cytosol_0. (S)-3-Hydroxytetradecanoyl-CoA:NAD+ oxidoreductase (EC 1.1.1.211, 1.1.1.35), encoded by MIT1002_01750 or MIT1002_01287 or MIT1002_00575.
- Acetyl-CoA + Lauroyl-CoA <-> CoA + 3-Oxotetradecanoyl-CoA in the cytosol_0. Lauroyl-CoA:acetyl-CoA C-acyltransferase (EC 2.3.1.16), encoded by MIT1002_00574.
- (S)-3-Hydroxyhexadecanoyl-CoA <-> H2O + (2E)-Hexadecenoyl-CoA in the cytosol_0. (S)-3-Hydroxyhexadecanoyl-CoA hydro-lyase (EC 4.2.1.17, 4.2.1.74), encoded by MIT1002_01759 or MIT1002_01287 or MIT1002_00575.
- NAD + (S)-Hydroxyhexanoyl-CoA <-> NADH + H+ + 3-Oxohexanoyl-CoA in the cytosol_0. (S)-Hydroxyhexanoyl-CoA:NAD+ oxidoreductase (EC 1.1.1.211, 1.1.1.35), encoded by MIT1002_01750 or MIT1002_01287 or MIT1002_00575.
- Acetyl-CoA + Butyryl-CoA <-> CoA + 3-Oxohexanoyl-CoA in the cytosol_0. butanoyl CoA acetyl CoA C butanoyltransferase (EC 2.3.1.16, 2.3.1.9), encoded by MIT1002_01671 or MIT1002_00574 or MIT1002_01751 or MIT1002_03260 or MIT1002_01286.
- (S)-Hydroxyhexanoyl-CoA <-> H2O + (2E)-Hexenoyl-CoA in the cytosol_0. (S)-Hydroxyhexanoyl-CoA hydro-lyase (EC 4.2.1.-, 4.2.1.17, 4.2.1.74), encoded by MIT1002_00575 or MIT1002_01759 or MIT1002_02905 or MIT1002_01287.
- NAD + (S)-3-Hydroxyhexadecanoyl-CoA <-> NADH + H+ + 3-Oxopalmitoyl-CoA in the cytosol_0. (S)-3-Hydroxyhexadecanoyl-CoA:NAD+ oxidoreductase (EC 1.1.1.211, 1.1.1.35), encoded by MIT1002_01750 or MIT1002_01287 or MIT1002_00575.
- Acetyl-CoA + Myristoyl-CoA <-> CoA + 3-Oxopalmitoyl-CoA in the cytosol_0. myristoyl-CoA:acetylCoA C-myristoyltransferase (EC 2.3.1.155, 2.3.1.16), encoded by MIT1002_00574.
- Acetyl-CoA + Hexanoyl-CoA <-> CoA + 3-Oxooctanoyl-CoA in the cytosol_0. Hexanoyl-CoA:acetyl-CoA C-acyltransferase (EC 2.3.1.16), encoded by MIT1002_00574.
- NAD + (S)-Hydroxyoctanoyl-CoA <-> NADH + H+ + 3-Oxooctanoyl-CoA in the cytosol_0. (S)-Hydroxyoctanoyl-CoA:NAD+ oxidoreductase (EC 1.1.1.211, 1.1.1.35), encoded by MIT1002_00575 or MIT1002_01287 or MIT1002_01750.
- (S)-3-Hydroxyacyl-CoA <-> H2O + trans-2-Enoyl-CoA in the cytosol_0. (3S)-3-Hydroxyacyl-CoA hydro-lyase (EC 4.2.1.-, 4.2.1.134, 4.2.1.17), encoded by MIT1002_01759.
- (S)-Hydroxydecanoyl-CoA <-> H2O + (2E)-Decenoyl-CoA in the cytosol_0. (S)-Hydroxydecanoyl-CoA hydro-lyase (EC 4.2.1.17, 4.2.1.74), encoded by MIT1002_01759 or MIT1002_02905 or MIT1002_01287 or MIT1002_00575.
- (S)-3-Hydroxydodecanoyl-CoA <-> H2O + (2E)-Dodecenoyl-CoA in the cytosol_0. (S)-3-Hydroxydodecanoyl-CoA hydro-lyase (EC 4.2.1.17, 4.2.1.74), encoded by MIT1002_00575 or MIT1002_01287 or MIT1002_01759.
- NAD + (S)-Hydroxydecanoyl-CoA <-> NADH + H+ + 3-Oxodecanoyl-CoA in the cytosol_0. (S)-Hydroxydecanoyl-CoA:NAD+ oxidoreductase (EC 1.1.1.211, 1.1.1.35), encoded by MIT1002_01750.
- Acetyl-CoA + Octanoyl-CoA <-> CoA + 3-Oxodecanoyl-CoA in the cytosol_0. Octanoyl-CoA:acetyl-CoA C-acyltransferase (EC 2.3.1.16), encoded by MIT1002_00574.
- (S)-Hydroxyoctanoyl-CoA <-> H2O + (2E)-Octenoyl-CoA in the cytosol_0. (S)-Hydroxyoctanoyl-CoA hydro-lyase (EC 4.2.1.17, 4.2.1.74), encoded by MIT1002_00575 or MIT1002_02905 or MIT1002_01287 or MIT1002_01759.
- Acetyl-CoA + Decanoyl-CoA <-> CoA + 3-Oxododecanoyl-CoA in the cytosol_0. Decanoyl-CoA:acetyl-CoA C-acyltransferase (EC 2.3.1.16), encoded by MIT1002_00574.
- NAD + (S)-3-Hydroxydodecanoyl-CoA <-> NADH + H+ + 3-Oxododecanoyl-CoA in the cytosol_0. (S)-3-Hydroxydodecanoyl-CoA:NAD+ oxidoreductase (EC 1.1.1.211, 1.1.1.35), encoded by MIT1002_00575 or MIT1002_01287 or MIT1002_01750.
- H2O + Palmitoyl-CoA -> CoA + H+ + Palmitate in the cytosol_0. Palmitoyl-CoA hydrolase (EC 3.1.2.2, 3.1.2.22), encoded by MIT1002_01414 or MIT1002_02017.
- (S)-3-Hydroxytetradecanoyl-CoA <-> H2O + (2E)-Tetradecenoyl-CoA in the cytosol_0. (S)-3-Hydroxytetradecanoyl-CoA hydro-lyase (EC 4.2.1.17, 4.2.1.74), encoded by MIT1002_00575 or MIT1002_01287 or MIT1002_01759.

Genes: MIT1002_01750, MIT1002_01287, MIT1002_00575, MIT1002_01759, MIT1002_01671, MIT1002_00574, MIT1002_01751, MIT1002_03260, MIT1002_01286, MIT1002_02905, MIT1002_01414, MIT1002_02017